ecModel_batch (SysBioChalmers/EnzymeConstrained_humanModels): Beta oxidation of even-chain fatty acids (mitochondrial) (part 2 of 2)
Organism: Homo sapiens
311 reactions and 12 genes.

157. (No10) (HMR_3416No10)
   2.8637e-08 prot_Q9H845 [extracellular] + pmet_HMR_3416 [mitochondria] => 11 acetyl-CoA [mitochondria] + 9 FADH2 [mitochondria] + 10 H+ [mitochondria] + 10 NADH [mitochondria]
   Genes: ACAD9

158. (arm) (arm_HMR_3421)
   (7Z,10Z,13Z,16Z)-docosatetraenoyl-CoA + 10 CoA + 6 FAD + 10 H2O + 10 NAD+ => pmet_HMR_3421  (mitochondria)
   Genes: ACAA1 or HSD17B10 or ACADVL or HADHA or ACADM or ECHS1 or HADHB or HADH or ACAA2 or ACAD9

159. (No1) (HMR_3421No1)
   1.8769e-05 prot_P09110 [extracellular] + pmet_HMR_3421 [mitochondria] => 11 acetyl-CoA [mitochondria] + 6 FADH2 [mitochondria] + 10 H+ [mitochondria] + 10 NADH [mitochondria]
   Genes: ACAA1

160. (No2) (HMR_3421No2)
   1.5288e-06 prot_Q99714 [extracellular] + pmet_HMR_3421 [mitochondria] => 11 acetyl-CoA [mitochondria] + 6 FADH2 [mitochondria] + 10 H+ [mitochondria] + 10 NADH [mitochondria]
   Genes: HSD17B10

161. (No3) (HMR_3421No3)
   6.825e-06 prot_P49748 [extracellular] + pmet_HMR_3421 [mitochondria] => 11 acetyl-CoA [mitochondria] + 6 FADH2 [mitochondria] + 10 H+ [mitochondria] + 10 NADH [mitochondria]
   Genes: ACADVL

162. (No4) (HMR_3421No4)
   2.3837e-06 prot_P40939 [extracellular] + pmet_HMR_3421 [mitochondria] => 11 acetyl-CoA [mitochondria] + 6 FADH2 [mitochondria] + 10 H+ [mitochondria] + 10 NADH [mitochondria]
   Genes: HADHA

163. (No5) (HMR_3421No5)
   1.4468e-05 prot_P11310 [extracellular] + pmet_HMR_3421 [mitochondria] => 11 acetyl-CoA [mitochondria] + 6 FADH2 [mitochondria] + 10 H+ [mitochondria] + 10 NADH [mitochondria]
   Genes: ACADM

164. (No6) (HMR_3421No6)
   4.9017e-08 prot_P30084 [extracellular] + pmet_HMR_3421 [mitochondria] => 11 acetyl-CoA [mitochondria] + 6 FADH2 [mitochondria] + 10 H+ [mitochondria] + 10 NADH [mitochondria]
   Genes: ECHS1

165. (No7) (HMR_3421No7)
   1.8769e-05 prot_P55084 [extracellular] + pmet_HMR_3421 [mitochondria] => 11 acetyl-CoA [mitochondria] + 6 FADH2 [mitochondria] + 10 H+ [mitochondria] + 10 NADH [mitochondria]
   Genes: HADHB

166. (No8) (HMR_3421No8)
   1.5288e-06 prot_Q16836 [extracellular] + pmet_HMR_3421 [mitochondria] => 11 acetyl-CoA [mitochondria] + 6 FADH2 [mitochondria] + 10 H+ [mitochondria] + 10 NADH [mitochondria]
   Genes: HADH

167. (No9) (HMR_3421No9)
   1.8769e-05 prot_P42765 [extracellular] + pmet_HMR_3421 [mitochondria] => 11 acetyl-CoA [mitochondria] + 6 FADH2 [mitochondria] + 10 H+ [mitochondria] + 10 NADH [mitochondria]
   Genes: ACAA2

168. (No10) (HMR_3421No10)
   2.8637e-08 prot_Q9H845 [extracellular] + pmet_HMR_3421 [mitochondria] => 11 acetyl-CoA [mitochondria] + 6 FADH2 [mitochondria] + 10 H+ [mitochondria] + 10 NADH [mitochondria]
   Genes: ACAD9

169. (arm) (arm_HMR_3422)
   (4Z,7Z,10Z,13Z,16Z)-docosapentaenoyl-CoA + 10 CoA + 5 FAD + 10 H2O + 10 NAD+ => pmet_HMR_3422  (mitochondria)
   Genes: ACAA1 or HSD17B10 or ACADVL or HADHA or ACADM or ECHS1 or HADHB or HADH or ACAA2 or ACAD9

170. (No1) (HMR_3422No1)
   1.8769e-05 prot_P09110 [extracellular] + pmet_HMR_3422 [mitochondria] => 11 acetyl-CoA [mitochondria] + 5 FADH2 [mitochondria] + 10 H+ [mitochondria] + 10 NADH [mitochondria]
   Genes: ACAA1

171. (No2) (HMR_3422No2)
   1.5288e-06 prot_Q99714 [extracellular] + pmet_HMR_3422 [mitochondria] => 11 acetyl-CoA [mitochondria] + 5 FADH2 [mitochondria] + 10 H+ [mitochondria] + 10 NADH [mitochondria]
   Genes: HSD17B10

172. (No3) (HMR_3422No3)
   6.825e-06 prot_P49748 [extracellular] + pmet_HMR_3422 [mitochondria] => 11 acetyl-CoA [mitochondria] + 5 FADH2 [mitochondria] + 10 H+ [mitochondria] + 10 NADH [mitochondria]
   Genes: ACADVL

173. (No4) (HMR_3422No4)
   2.3837e-06 prot_P40939 [extracellular] + pmet_HMR_3422 [mitochondria] => 11 acetyl-CoA [mitochondria] + 5 FADH2 [mitochondria] + 10 H+ [mitochondria] + 10 NADH [mitochondria]
   Genes: HADHA

174. (No5) (HMR_3422No5)
   1.4468e-05 prot_P11310 [extracellular] + pmet_HMR_3422 [mitochondria] => 11 acetyl-CoA [mitochondria] + 5 FADH2 [mitochondria] + 10 H+ [mitochondria] + 10 NADH [mitochondria]
   Genes: ACADM

175. (No6) (HMR_3422No6)
   4.9017e-08 prot_P30084 [extracellular] + pmet_HMR_3422 [mitochondria] => 11 acetyl-CoA [mitochondria] + 5 FADH2 [mitochondria] + 10 H+ [mitochondria] + 10 NADH [mitochondria]
   Genes: ECHS1

176. (No7) (HMR_3422No7)
   1.8769e-05 prot_P55084 [extracellular] + pmet_HMR_3422 [mitochondria] => 11 acetyl-CoA [mitochondria] + 5 FADH2 [mitochondria] + 10 H+ [mitochondria] + 10 NADH [mitochondria]
   Genes: HADHB

177. (No8) (HMR_3422No8)
   1.5288e-06 prot_Q16836 [extracellular] + pmet_HMR_3422 [mitochondria] => 11 acetyl-CoA [mitochondria] + 5 FADH2 [mitochondria] + 10 H+ [mitochondria] + 10 NADH [mitochondria]
   Genes: HADH

178. (No9) (HMR_3422No9)
   1.8769e-05 prot_P42765 [extracellular] + pmet_HMR_3422 [mitochondria] => 11 acetyl-CoA [mitochondria] + 5 FADH2 [mitochondria] + 10 H+ [mitochondria] + 10 NADH [mitochondria]
   Genes: ACAA2

179. (No10) (HMR_3422No10)
   2.8637e-08 prot_Q9H845 [extracellular] + pmet_HMR_3422 [mitochondria] => 11 acetyl-CoA [mitochondria] + 5 FADH2 [mitochondria] + 10 H+ [mitochondria] + 10 NADH [mitochondria]
   Genes: ACAD9

180. (arm) (arm_HMR_3423)
   (11Z,14Z)-eicosadienoyl-CoA + 9 CoA + 7 FAD + 9 H2O + 9 NAD+ => pmet_HMR_3423  (mitochondria)
   Genes: ACAA1 or HSD17B10 or ACADVL or HADHA or ACADM or ECHS1 or HADHB or HADH or ACAA2 or ACAD9

181. (No1) (HMR_3423No1)
   1.8769e-05 prot_P09110 [extracellular] + pmet_HMR_3423 [mitochondria] => 10 acetyl-CoA [mitochondria] + 7 FADH2 [mitochondria] + 9 H+ [mitochondria] + 9 NADH [mitochondria]
   Genes: ACAA1

182. (No2) (HMR_3423No2)
   1.3759e-06 prot_Q99714 [extracellular] + pmet_HMR_3423 [mitochondria] => 10 acetyl-CoA [mitochondria] + 7 FADH2 [mitochondria] + 9 H+ [mitochondria] + 9 NADH [mitochondria]
   Genes: HSD17B10

183. (No3) (HMR_3423No3)
   6.825e-06 prot_P49748 [extracellular] + pmet_HMR_3423 [mitochondria] => 10 acetyl-CoA [mitochondria] + 7 FADH2 [mitochondria] + 9 H+ [mitochondria] + 9 NADH [mitochondria]
   Genes: ACADVL

184. (No4) (HMR_3423No4)
   2.3837e-06 prot_P40939 [extracellular] + pmet_HMR_3423 [mitochondria] => 10 acetyl-CoA [mitochondria] + 7 FADH2 [mitochondria] + 9 H+ [mitochondria] + 9 NADH [mitochondria]
   Genes: HADHA

185. (No5) (HMR_3423No5)
   1.4468e-05 prot_P11310 [extracellular] + pmet_HMR_3423 [mitochondria] => 10 acetyl-CoA [mitochondria] + 7 FADH2 [mitochondria] + 9 H+ [mitochondria] + 9 NADH [mitochondria]
   Genes: ACADM

186. (No6) (HMR_3423No6)
   4.9017e-08 prot_P30084 [extracellular] + pmet_HMR_3423 [mitochondria] => 10 acetyl-CoA [mitochondria] + 7 FADH2 [mitochondria] + 9 H+ [mitochondria] + 9 NADH [mitochondria]
   Genes: ECHS1

187. (No7) (HMR_3423No7)
   1.8769e-05 prot_P55084 [extracellular] + pmet_HMR_3423 [mitochondria] => 10 acetyl-CoA [mitochondria] + 7 FADH2 [mitochondria] + 9 H+ [mitochondria] + 9 NADH [mitochondria]
   Genes: HADHB

188. (No8) (HMR_3423No8)
   1.3759e-06 prot_Q16836 [extracellular] + pmet_HMR_3423 [mitochondria] => 10 acetyl-CoA [mitochondria] + 7 FADH2 [mitochondria] + 9 H+ [mitochondria] + 9 NADH [mitochondria]
   Genes: HADH

189. (No9) (HMR_3423No9)
   1.8769e-05 prot_P42765 [extracellular] + pmet_HMR_3423 [mitochondria] => 10 acetyl-CoA [mitochondria] + 7 FADH2 [mitochondria] + 9 H+ [mitochondria] + 9 NADH [mitochondria]
   Genes: ACAA2

190. (No10) (HMR_3423No10)
   2.8637e-08 prot_Q9H845 [extracellular] + pmet_HMR_3423 [mitochondria] => 10 acetyl-CoA [mitochondria] + 7 FADH2 [mitochondria] + 9 H+ [mitochondria] + 9 NADH [mitochondria]
   Genes: ACAD9

191. (arm) (arm_HMR_3424)
   (13Z,16Z)-docosadienoyl-CoA + 10 CoA + 8 FAD + 10 H2O + 10 NAD+ => pmet_HMR_3424  (mitochondria)
   Genes: ACAA1 or HSD17B10 or ACADVL or HADHA or ACADM or ECHS1 or HADHB or HADH or ACAA2 or ACAD9

192. (No1) (HMR_3424No1)
   1.8769e-05 prot_P09110 [extracellular] + pmet_HMR_3424 [mitochondria] => 11 acetyl-CoA [mitochondria] + 8 FADH2 [mitochondria] + 10 H+ [mitochondria] + 10 NADH [mitochondria]
   Genes: ACAA1

193. (No2) (HMR_3424No2)
   1.5288e-06 prot_Q99714 [extracellular] + pmet_HMR_3424 [mitochondria] => 11 acetyl-CoA [mitochondria] + 8 FADH2 [mitochondria] + 10 H+ [mitochondria] + 10 NADH [mitochondria]
   Genes: HSD17B10

194. (No3) (HMR_3424No3)
   6.825e-06 prot_P49748 [extracellular] + pmet_HMR_3424 [mitochondria] => 11 acetyl-CoA [mitochondria] + 8 FADH2 [mitochondria] + 10 H+ [mitochondria] + 10 NADH [mitochondria]
   Genes: ACADVL

195. (No4) (HMR_3424No4)
   2.3837e-06 prot_P40939 [extracellular] + pmet_HMR_3424 [mitochondria] => 11 acetyl-CoA [mitochondria] + 8 FADH2 [mitochondria] + 10 H+ [mitochondria] + 10 NADH [mitochondria]
   Genes: HADHA

196. (No5) (HMR_3424No5)
   1.4468e-05 prot_P11310 [extracellular] + pmet_HMR_3424 [mitochondria] => 11 acetyl-CoA [mitochondria] + 8 FADH2 [mitochondria] + 10 H+ [mitochondria] + 10 NADH [mitochondria]
   Genes: ACADM

197. (No6) (HMR_3424No6)
   4.9017e-08 prot_P30084 [extracellular] + pmet_HMR_3424 [mitochondria] => 11 acetyl-CoA [mitochondria] + 8 FADH2 [mitochondria] + 10 H+ [mitochondria] + 10 NADH [mitochondria]
   Genes: ECHS1

198. (No7) (HMR_3424No7)
   1.8769e-05 prot_P55084 [extracellular] + pmet_HMR_3424 [mitochondria] => 11 acetyl-CoA [mitochondria] + 8 FADH2 [mitochondria] + 10 H+ [mitochondria] + 10 NADH [mitochondria]
   Genes: HADHB

199. (No8) (HMR_3424No8)
   1.5288e-06 prot_Q16836 [extracellular] + pmet_HMR_3424 [mitochondria] => 11 acetyl-CoA [mitochondria] + 8 FADH2 [mitochondria] + 10 H+ [mitochondria] + 10 NADH [mitochondria]
   Genes: HADH

200. (No9) (HMR_3424No9)
   1.8769e-05 prot_P42765 [extracellular] + pmet_HMR_3424 [mitochondria] => 11 acetyl-CoA [mitochondria] + 8 FADH2 [mitochondria] + 10 H+ [mitochondria] + 10 NADH [mitochondria]
   Genes: ACAA2

201. (No10) (HMR_3424No10)
   2.8637e-08 prot_Q9H845 [extracellular] + pmet_HMR_3424 [mitochondria] => 11 acetyl-CoA [mitochondria] + 8 FADH2 [mitochondria] + 10 H+ [mitochondria] + 10 NADH [mitochondria]
   Genes: ACAD9

202. (arm) (arm_HMR_3425)
   10,13,16-docosatrienoyl-CoA + 10 CoA + 7 FAD + 10 H2O + 10 NAD+ => pmet_HMR_3425  (mitochondria)
   Genes: ACAA1 or HSD17B10 or ACADVL or HADHA or ACADM or ECHS1 or HADHB or HADH or ACAA2 or ACAD9

203. (No1) (HMR_3425No1)
   1.8769e-05 prot_P09110 [extracellular] + pmet_HMR_3425 [mitochondria] => 11 acetyl-CoA [mitochondria] + 7 FADH2 [mitochondria] + 10 H+ [mitochondria] + 10 NADH [mitochondria]
   Genes: ACAA1

204. (No2) (HMR_3425No2)
   1.5288e-06 prot_Q99714 [extracellular] + pmet_HMR_3425 [mitochondria] => 11 acetyl-CoA [mitochondria] + 7 FADH2 [mitochondria] + 10 H+ [mitochondria] + 10 NADH [mitochondria]
   Genes: HSD17B10

205. (No3) (HMR_3425No3)
   6.825e-06 prot_P49748 [extracellular] + pmet_HMR_3425 [mitochondria] => 11 acetyl-CoA [mitochondria] + 7 FADH2 [mitochondria] + 10 H+ [mitochondria] + 10 NADH [mitochondria]
   Genes: ACADVL

206. (No4) (HMR_3425No4)
   2.3837e-06 prot_P40939 [extracellular] + pmet_HMR_3425 [mitochondria] => 11 acetyl-CoA [mitochondria] + 7 FADH2 [mitochondria] + 10 H+ [mitochondria] + 10 NADH [mitochondria]
   Genes: HADHA

207. (No5) (HMR_3425No5)
   1.4468e-05 prot_P11310 [extracellular] + pmet_HMR_3425 [mitochondria] => 11 acetyl-CoA [mitochondria] + 7 FADH2 [mitochondria] + 10 H+ [mitochondria] + 10 NADH [mitochondria]
   Genes: ACADM

208. (No6) (HMR_3425No6)
   4.9017e-08 prot_P30084 [extracellular] + pmet_HMR_3425 [mitochondria] => 11 acetyl-CoA [mitochondria] + 7 FADH2 [mitochondria] + 10 H+ [mitochondria] + 10 NADH [mitochondria]
   Genes: ECHS1

209. (No7) (HMR_3425No7)
   1.8769e-05 prot_P55084 [extracellular] + pmet_HMR_3425 [mitochondria] => 11 acetyl-CoA [mitochondria] + 7 FADH2 [mitochondria] + 10 H+ [mitochondria] + 10 NADH [mitochondria]
   Genes: HADHB

210. (No8) (HMR_3425No8)
   1.5288e-06 prot_Q16836 [extracellular] + pmet_HMR_3425 [mitochondria] => 11 acetyl-CoA [mitochondria] + 7 FADH2 [mitochondria] + 10 H+ [mitochondria] + 10 NADH [mitochondria]
   Genes: HADH

211. (No9) (HMR_3425No9)
   1.8769e-05 prot_P42765 [extracellular] + pmet_HMR_3425 [mitochondria] => 11 acetyl-CoA [mitochondria] + 7 FADH2 [mitochondria] + 10 H+ [mitochondria] + 10 NADH [mitochondria]
   Genes: ACAA2

212. (No10) (HMR_3425No10)
   2.8637e-08 prot_Q9H845 [extracellular] + pmet_HMR_3425 [mitochondria] => 11 acetyl-CoA [mitochondria] + 7 FADH2 [mitochondria] + 10 H+ [mitochondria] + 10 NADH [mitochondria]
   Genes: ACAD9

213. (arm) (arm_HMR_3426)
   8 CoA + 5 FAD + 8 H2O + linolenoyl-CoA + 8 NAD+ => pmet_HMR_3426  (mitochondria)
   Genes: ACAA1 or HSD17B10 or ACADVL or HADHA or ACADM or ECHS1 or HADHB or HADH or ACAA2 or ACAD9

214. (No1) (HMR_3426No1)
   1.8769e-05 prot_P09110 [extracellular] + pmet_HMR_3426 [mitochondria] => 9 acetyl-CoA [mitochondria] + 5 FADH2 [mitochondria] + 8 H+ [mitochondria] + 8 NADH [mitochondria]
   Genes: ACAA1

215. (No2) (HMR_3426No2)
   1.223e-06 prot_Q99714 [extracellular] + pmet_HMR_3426 [mitochondria] => 9 acetyl-CoA [mitochondria] + 5 FADH2 [mitochondria] + 8 H+ [mitochondria] + 8 NADH [mitochondria]
   Genes: HSD17B10

216. (No3) (HMR_3426No3)
   6.825e-06 prot_P49748 [extracellular] + pmet_HMR_3426 [mitochondria] => 9 acetyl-CoA [mitochondria] + 5 FADH2 [mitochondria] + 8 H+ [mitochondria] + 8 NADH [mitochondria]
   Genes: ACADVL

217. (No4) (HMR_3426No4)
   2.3837e-06 prot_P40939 [extracellular] + pmet_HMR_3426 [mitochondria] => 9 acetyl-CoA [mitochondria] + 5 FADH2 [mitochondria] + 8 H+ [mitochondria] + 8 NADH [mitochondria]
   Genes: HADHA

218. (No5) (HMR_3426No5)
   1.4468e-05 prot_P11310 [extracellular] + pmet_HMR_3426 [mitochondria] => 9 acetyl-CoA [mitochondria] + 5 FADH2 [mitochondria] + 8 H+ [mitochondria] + 8 NADH [mitochondria]
   Genes: ACADM

219. (No6) (HMR_3426No6)
   4.9017e-08 prot_P30084 [extracellular] + pmet_HMR_3426 [mitochondria] => 9 acetyl-CoA [mitochondria] + 5 FADH2 [mitochondria] + 8 H+ [mitochondria] + 8 NADH [mitochondria]
   Genes: ECHS1

220. (No7) (HMR_3426No7)
   1.8769e-05 prot_P55084 [extracellular] + pmet_HMR_3426 [mitochondria] => 9 acetyl-CoA [mitochondria] + 5 FADH2 [mitochondria] + 8 H+ [mitochondria] + 8 NADH [mitochondria]
   Genes: HADHB

221. (No8) (HMR_3426No8)
   1.223e-06 prot_Q16836 [extracellular] + pmet_HMR_3426 [mitochondria] => 9 acetyl-CoA [mitochondria] + 5 FADH2 [mitochondria] + 8 H+ [mitochondria] + 8 NADH [mitochondria]
   Genes: HADH

222. (No9) (HMR_3426No9)
   1.8769e-05 prot_P42765 [extracellular] + pmet_HMR_3426 [mitochondria] => 9 acetyl-CoA [mitochondria] + 5 FADH2 [mitochondria] + 8 H+ [mitochondria] + 8 NADH [mitochondria]
   Genes: ACAA2

223. (No10) (HMR_3426No10)
   2.8637e-08 prot_Q9H845 [extracellular] + pmet_HMR_3426 [mitochondria] => 9 acetyl-CoA [mitochondria] + 5 FADH2 [mitochondria] + 8 H+ [mitochondria] + 8 NADH [mitochondria]
   Genes: ACAD9

224. (arm) (arm_HMR_9719)
   (6Z,9Z,12Z,15Z)-octadecatetraenoyl-CoA + 8 CoA + 4 FAD + 8 H2O + 8 NAD+ => pmet_HMR_9719  (mitochondria)
   Genes: ACAA1 or HSD17B10 or ACADVL or HADHA or ACADM or ECHS1 or HADHB or HADH or ACAA2 or ACAD9

225. (No1) (HMR_9719No1)
   1.8769e-05 prot_P09110 [extracellular] + pmet_HMR_9719 [mitochondria] => 9 acetyl-CoA [mitochondria] + 4 FADH2 [mitochondria] + 8 H+ [mitochondria] + 8 NADH [mitochondria]
   Genes: ACAA1

226. (No2) (HMR_9719No2)
   1.223e-06 prot_Q99714 [extracellular] + pmet_HMR_9719 [mitochondria] => 9 acetyl-CoA [mitochondria] + 4 FADH2 [mitochondria] + 8 H+ [mitochondria] + 8 NADH [mitochondria]
   Genes: HSD17B10

227. (No3) (HMR_9719No3)
   6.825e-06 prot_P49748 [extracellular] + pmet_HMR_9719 [mitochondria] => 9 acetyl-CoA [mitochondria] + 4 FADH2 [mitochondria] + 8 H+ [mitochondria] + 8 NADH [mitochondria]
   Genes: ACADVL

228. (No4) (HMR_9719No4)
   2.3837e-06 prot_P40939 [extracellular] + pmet_HMR_9719 [mitochondria] => 9 acetyl-CoA [mitochondria] + 4 FADH2 [mitochondria] + 8 H+ [mitochondria] + 8 NADH [mitochondria]
   Genes: HADHA

229. (No5) (HMR_9719No5)
   1.4468e-05 prot_P11310 [extracellular] + pmet_HMR_9719 [mitochondria] => 9 acetyl-CoA [mitochondria] + 4 FADH2 [mitochondria] + 8 H+ [mitochondria] + 8 NADH [mitochondria]
   Genes: ACADM

230. (No6) (HMR_9719No6)
   4.9017e-08 prot_P30084 [extracellular] + pmet_HMR_9719 [mitochondria] => 9 acetyl-CoA [mitochondria] + 4 FADH2 [mitochondria] + 8 H+ [mitochondria] + 8 NADH [mitochondria]
   Genes: ECHS1

231. (No7) (HMR_9719No7)
   1.8769e-05 prot_P55084 [extracellular] + pmet_HMR_9719 [mitochondria] => 9 acetyl-CoA [mitochondria] + 4 FADH2 [mitochondria] + 8 H+ [mitochondria] + 8 NADH [mitochondria]
   Genes: HADHB

232. (No8) (HMR_9719No8)
   1.223e-06 prot_Q16836 [extracellular] + pmet_HMR_9719 [mitochondria] => 9 acetyl-CoA [mitochondria] + 4 FADH2 [mitochondria] + 8 H+ [mitochondria] + 8 NADH [mitochondria]
   Genes: HADH

233. (No9) (HMR_9719No9)
   1.8769e-05 prot_P42765 [extracellular] + pmet_HMR_9719 [mitochondria] => 9 acetyl-CoA [mitochondria] + 4 FADH2 [mitochondria] + 8 H+ [mitochondria] + 8 NADH [mitochondria]
   Genes: ACAA2

234. (No10) (HMR_9719No10)
   2.8637e-08 prot_Q9H845 [extracellular] + pmet_HMR_9719 [mitochondria] => 9 acetyl-CoA [mitochondria] + 4 FADH2 [mitochondria] + 8 H+ [mitochondria] + 8 NADH [mitochondria]
   Genes: ACAD9

235. (arm) (arm_HMR_3427)
   (8Z,11Z,14Z,17Z)-eicosatetraenoyl-CoA + 9 CoA + 5 FAD + 9 H2O + 9 NAD+ => pmet_HMR_3427  (mitochondria)
   Genes: ACAA1 or HSD17B10 or ACADVL or HADHA or ACADM or ECHS1 or HADHB or HADH or ACAA2 or ACAD9

236. (No1) (HMR_3427No1)
   1.8769e-05 prot_P09110 [extracellular] + pmet_HMR_3427 [mitochondria] => 10 acetyl-CoA [mitochondria] + 5 FADH2 [mitochondria] + 9 H+ [mitochondria] + 9 NADH [mitochondria]
   Genes: ACAA1

237. (No2) (HMR_3427No2)
   1.3759e-06 prot_Q99714 [extracellular] + pmet_HMR_3427 [mitochondria] => 10 acetyl-CoA [mitochondria] + 5 FADH2 [mitochondria] + 9 H+ [mitochondria] + 9 NADH [mitochondria]
   Genes: HSD17B10

238. (No3) (HMR_3427No3)
   6.825e-06 prot_P49748 [extracellular] + pmet_HMR_3427 [mitochondria] => 10 acetyl-CoA [mitochondria] + 5 FADH2 [mitochondria] + 9 H+ [mitochondria] + 9 NADH [mitochondria]
   Genes: ACADVL

239. (No4) (HMR_3427No4)
   2.3837e-06 prot_P40939 [extracellular] + pmet_HMR_3427 [mitochondria] => 10 acetyl-CoA [mitochondria] + 5 FADH2 [mitochondria] + 9 H+ [mitochondria] + 9 NADH [mitochondria]
   Genes: HADHA

240. (No5) (HMR_3427No5)
   1.4468e-05 prot_P11310 [extracellular] + pmet_HMR_3427 [mitochondria] => 10 acetyl-CoA [mitochondria] + 5 FADH2 [mitochondria] + 9 H+ [mitochondria] + 9 NADH [mitochondria]
   Genes: ACADM

241. (No6) (HMR_3427No6)
   4.9017e-08 prot_P30084 [extracellular] + pmet_HMR_3427 [mitochondria] => 10 acetyl-CoA [mitochondria] + 5 FADH2 [mitochondria] + 9 H+ [mitochondria] + 9 NADH [mitochondria]
   Genes: ECHS1

242. (No7) (HMR_3427No7)
   1.8769e-05 prot_P55084 [extracellular] + pmet_HMR_3427 [mitochondria] => 10 acetyl-CoA [mitochondria] + 5 FADH2 [mitochondria] + 9 H+ [mitochondria] + 9 NADH [mitochondria]
   Genes: HADHB

243. (No8) (HMR_3427No8)
   1.3759e-06 prot_Q16836 [extracellular] + pmet_HMR_3427 [mitochondria] => 10 acetyl-CoA [mitochondria] + 5 FADH2 [mitochondria] + 9 H+ [mitochondria] + 9 NADH [mitochondria]
   Genes: HADH

244. (No9) (HMR_3427No9)
   1.8769e-05 prot_P42765 [extracellular] + pmet_HMR_3427 [mitochondria] => 10 acetyl-CoA [mitochondria] + 5 FADH2 [mitochondria] + 9 H+ [mitochondria] + 9 NADH [mitochondria]
   Genes: ACAA2

245. (No10) (HMR_3427No10)
   2.8637e-08 prot_Q9H845 [extracellular] + pmet_HMR_3427 [mitochondria] => 10 acetyl-CoA [mitochondria] + 5 FADH2 [mitochondria] + 9 H+ [mitochondria] + 9 NADH [mitochondria]
   Genes: ACAD9

246. (arm) (arm_HMR_3428)
   (5Z,8Z,11Z,14Z,17Z)-eicosapentaenoyl-CoA + 9 CoA + 4 FAD + 9 H2O + 9 NAD+ => pmet_HMR_3428  (mitochondria)
   Genes: ACAA1 or HSD17B10 or ACADVL or HADHA or ACADM or ECHS1 or HADHB or HADH or ACAA2 or ACAD9

247. (No1) (HMR_3428No1)
   1.8769e-05 prot_P09110 [extracellular] + pmet_HMR_3428 [mitochondria] => 10 acetyl-CoA [mitochondria] + 4 FADH2 [mitochondria] + 9 H+ [mitochondria] + 9 NADH [mitochondria]
   Genes: ACAA1

248. (No2) (HMR_3428No2)
   1.3759e-06 prot_Q99714 [extracellular] + pmet_HMR_3428 [mitochondria] => 10 acetyl-CoA [mitochondria] + 4 FADH2 [mitochondria] + 9 H+ [mitochondria] + 9 NADH [mitochondria]
   Genes: HSD17B10

249. (No3) (HMR_3428No3)
   6.825e-06 prot_P49748 [extracellular] + pmet_HMR_3428 [mitochondria] => 10 acetyl-CoA [mitochondria] + 4 FADH2 [mitochondria] + 9 H+ [mitochondria] + 9 NADH [mitochondria]
   Genes: ACADVL

250. (No4) (HMR_3428No4)
   2.3837e-06 prot_P40939 [extracellular] + pmet_HMR_3428 [mitochondria] => 10 acetyl-CoA [mitochondria] + 4 FADH2 [mitochondria] + 9 H+ [mitochondria] + 9 NADH [mitochondria]
   Genes: HADHA

251. (No5) (HMR_3428No5)
   1.4468e-05 prot_P11310 [extracellular] + pmet_HMR_3428 [mitochondria] => 10 acetyl-CoA [mitochondria] + 4 FADH2 [mitochondria] + 9 H+ [mitochondria] + 9 NADH [mitochondria]
   Genes: ACADM

252. (No6) (HMR_3428No6)
   4.9017e-08 prot_P30084 [extracellular] + pmet_HMR_3428 [mitochondria] => 10 acetyl-CoA [mitochondria] + 4 FADH2 [mitochondria] + 9 H+ [mitochondria] + 9 NADH [mitochondria]
   Genes: ECHS1

253. (No7) (HMR_3428No7)
   1.8769e-05 prot_P55084 [extracellular] + pmet_HMR_3428 [mitochondria] => 10 acetyl-CoA [mitochondria] + 4 FADH2 [mitochondria] + 9 H+ [mitochondria] + 9 NADH [mitochondria]
   Genes: HADHB

254. (No8) (HMR_3428No8)
   1.3759e-06 prot_Q16836 [extracellular] + pmet_HMR_3428 [mitochondria] => 10 acetyl-CoA [mitochondria] + 4 FADH2 [mitochondria] + 9 H+ [mitochondria] + 9 NADH [mitochondria]
   Genes: HADH

255. (No9) (HMR_3428No9)
   1.8769e-05 prot_P42765 [extracellular] + pmet_HMR_3428 [mitochondria] => 10 acetyl-CoA [mitochondria] + 4 FADH2 [mitochondria] + 9 H+ [mitochondria] + 9 NADH [mitochondria]
   Genes: ACAA2

256. (No10) (HMR_3428No10)
   2.8637e-08 prot_Q9H845 [extracellular] + pmet_HMR_3428 [mitochondria] => 10 acetyl-CoA [mitochondria] + 4 FADH2 [mitochondria] + 9 H+ [mitochondria] + 9 NADH [mitochondria]
   Genes: ACAD9

257. (arm) (arm_HMR_3429)
   (7Z,10Z,13Z,16Z,19Z)-docosapentaenoyl-CoA + 10 CoA + 5 FAD + 10 H2O + 10 NAD+ => pmet_HMR_3429  (mitochondria)
   Genes: ACAA1 or HSD17B10 or ACADVL or HADHA or ACADM or ECHS1 or HADHB or HADH or ACAA2 or ACAD9

258. (No1) (HMR_3429No1)
   1.8769e-05 prot_P09110 [extracellular] + pmet_HMR_3429 [mitochondria] => 11 acetyl-CoA [mitochondria] + 5 FADH2 [mitochondria] + 10 H+ [mitochondria] + 10 NADH [mitochondria]
   Genes: ACAA1

259. (No2) (HMR_3429No2)
   1.5288e-06 prot_Q99714 [extracellular] + pmet_HMR_3429 [mitochondria] => 11 acetyl-CoA [mitochondria] + 5 FADH2 [mitochondria] + 10 H+ [mitochondria] + 10 NADH [mitochondria]
   Genes: HSD17B10

260. (No3) (HMR_3429No3)
   6.825e-06 prot_P49748 [extracellular] + pmet_HMR_3429 [mitochondria] => 11 acetyl-CoA [mitochondria] + 5 FADH2 [mitochondria] + 10 H+ [mitochondria] + 10 NADH [mitochondria]
   Genes: ACADVL

261. (No4) (HMR_3429No4)
   2.3837e-06 prot_P40939 [extracellular] + pmet_HMR_3429 [mitochondria] => 11 acetyl-CoA [mitochondria] + 5 FADH2 [mitochondria] + 10 H+ [mitochondria] + 10 NADH [mitochondria]
   Genes: HADHA

262. (No5) (HMR_3429No5)
   1.4468e-05 prot_P11310 [extracellular] + pmet_HMR_3429 [mitochondria] => 11 acetyl-CoA [mitochondria] + 5 FADH2 [mitochondria] + 10 H+ [mitochondria] + 10 NADH [mitochondria]
   Genes: ACADM

263. (No6) (HMR_3429No6)
   4.9017e-08 prot_P30084 [extracellular] + pmet_HMR_3429 [mitochondria] => 11 acetyl-CoA [mitochondria] + 5 FADH2 [mitochondria] + 10 H+ [mitochondria] + 10 NADH [mitochondria]
   Genes: ECHS1

264. (No7) (HMR_3429No7)
   1.8769e-05 prot_P55084 [extracellular] + pmet_HMR_3429 [mitochondria] => 11 acetyl-CoA [mitochondria] + 5 FADH2 [mitochondria] + 10 H+ [mitochondria] + 10 NADH [mitochondria]
   Genes: HADHB

265. (No8) (HMR_3429No8)
   1.5288e-06 prot_Q16836 [extracellular] + pmet_HMR_3429 [mitochondria] => 11 acetyl-CoA [mitochondria] + 5 FADH2 [mitochondria] + 10 H+ [mitochondria] + 10 NADH [mitochondria]
   Genes: HADH

266. (No9) (HMR_3429No9)
   1.8769e-05 prot_P42765 [extracellular] + pmet_HMR_3429 [mitochondria] => 11 acetyl-CoA [mitochondria] + 5 FADH2 [mitochondria] + 10 H+ [mitochondria] + 10 NADH [mitochondria]
   Genes: ACAA2

267. (No10) (HMR_3429No10)
   2.8637e-08 prot_Q9H845 [extracellular] + pmet_HMR_3429 [mitochondria] => 11 acetyl-CoA [mitochondria] + 5 FADH2 [mitochondria] + 10 H+ [mitochondria] + 10 NADH [mitochondria]
   Genes: ACAD9

268. (arm) (arm_HMR_3430)
   (4Z,7Z,10Z,13Z,16Z,19Z)-docosahexaenoyl-CoA + 10 CoA + 4 FAD + 10 H2O + 10 NAD+ => pmet_HMR_3430  (mitochondria)
   Genes: ACAA1 or HSD17B10 or ACADVL or HADHA or ACADM or ECHS1 or HADHB or HADH or ACAA2 or ACAD9

269. (No1) (HMR_3430No1)
   1.8769e-05 prot_P09110 [extracellular] + pmet_HMR_3430 [mitochondria] => 11 acetyl-CoA [mitochondria] + 4 FADH2 [mitochondria] + 10 H+ [mitochondria] + 10 NADH [mitochondria]
   Genes: ACAA1

270. (No2) (HMR_3430No2)
   1.5288e-06 prot_Q99714 [extracellular] + pmet_HMR_3430 [mitochondria] => 11 acetyl-CoA [mitochondria] + 4 FADH2 [mitochondria] + 10 H+ [mitochondria] + 10 NADH [mitochondria]
   Genes: HSD17B10

271. (No3) (HMR_3430No3)
   6.825e-06 prot_P49748 [extracellular] + pmet_HMR_3430 [mitochondria] => 11 acetyl-CoA [mitochondria] + 4 FADH2 [mitochondria] + 10 H+ [mitochondria] + 10 NADH [mitochondria]
   Genes: ACADVL

272. (No4) (HMR_3430No4)
   2.3837e-06 prot_P40939 [extracellular] + pmet_HMR_3430 [mitochondria] => 11 acetyl-CoA [mitochondria] + 4 FADH2 [mitochondria] + 10 H+ [mitochondria] + 10 NADH [mitochondria]
   Genes: HADHA

273. (No5) (HMR_3430No5)
   1.4468e-05 prot_P11310 [extracellular] + pmet_HMR_3430 [mitochondria] => 11 acetyl-CoA [mitochondria] + 4 FADH2 [mitochondria] + 10 H+ [mitochondria] + 10 NADH [mitochondria]
   Genes: ACADM

274. (No6) (HMR_3430No6)
   4.9017e-08 prot_P30084 [extracellular] + pmet_HMR_3430 [mitochondria] => 11 acetyl-CoA [mitochondria] + 4 FADH2 [mitochondria] + 10 H+ [mitochondria] + 10 NADH [mitochondria]
   Genes: ECHS1

275. (No7) (HMR_3430No7)
   1.8769e-05 prot_P55084 [extracellular] + pmet_HMR_3430 [mitochondria] => 11 acetyl-CoA [mitochondria] + 4 FADH2 [mitochondria] + 10 H+ [mitochondria] + 10 NADH [mitochondria]
   Genes: HADHB

276. (No8) (HMR_3430No8)
   1.5288e-06 prot_Q16836 [extracellular] + pmet_HMR_3430 [mitochondria] => 11 acetyl-CoA [mitochondria] + 4 FADH2 [mitochondria] + 10 H+ [mitochondria] + 10 NADH [mitochondria]
   Genes: HADH

277. (No9) (HMR_3430No9)
   1.8769e-05 prot_P42765 [extracellular] + pmet_HMR_3430 [mitochondria] => 11 acetyl-CoA [mitochondria] + 4 FADH2 [mitochondria] + 10 H+ [mitochondria] + 10 NADH [mitochondria]
   Genes: ACAA2

278. (No10) (HMR_3430No10)
   2.8637e-08 prot_Q9H845 [extracellular] + pmet_HMR_3430 [mitochondria] => 11 acetyl-CoA [mitochondria] + 4 FADH2 [mitochondria] + 10 H+ [mitochondria] + 10 NADH [mitochondria]
   Genes: ACAD9

279. (arm) (arm_HMR_3431)
   (11Z,14Z,17Z)-eicosatrienoyl-CoA + 9 CoA + 6 FAD + 9 H2O + 9 NAD+ => pmet_HMR_3431  (mitochondria)
   Genes: ACAA1 or HSD17B10 or ACADVL or HADHA or ACADM or ECHS1 or HADHB or HADH or ACAA2 or ACAD9

280. (No1) (HMR_3431No1)
   1.8769e-05 prot_P09110 [extracellular] + pmet_HMR_3431 [mitochondria] => 10 acetyl-CoA [mitochondria] + 6 FADH2 [mitochondria] + 9 H+ [mitochondria] + 9 NADH [mitochondria]
   Genes: ACAA1

281. (No2) (HMR_3431No2)
   1.3759e-06 prot_Q99714 [extracellular] + pmet_HMR_3431 [mitochondria] => 10 acetyl-CoA [mitochondria] + 6 FADH2 [mitochondria] + 9 H+ [mitochondria] + 9 NADH [mitochondria]
   Genes: HSD17B10

282. (No3) (HMR_3431No3)
   6.825e-06 prot_P49748 [extracellular] + pmet_HMR_3431 [mitochondria] => 10 acetyl-CoA [mitochondria] + 6 FADH2 [mitochondria] + 9 H+ [mitochondria] + 9 NADH [mitochondria]
   Genes: ACADVL

283. (No4) (HMR_3431No4)
   2.3837e-06 prot_P40939 [extracellular] + pmet_HMR_3431 [mitochondria] => 10 acetyl-CoA [mitochondria] + 6 FADH2 [mitochondria] + 9 H+ [mitochondria] + 9 NADH [mitochondria]
   Genes: HADHA

284. (No5) (HMR_3431No5)
   1.4468e-05 prot_P11310 [extracellular] + pmet_HMR_3431 [mitochondria] => 10 acetyl-CoA [mitochondria] + 6 FADH2 [mitochondria] + 9 H+ [mitochondria] + 9 NADH [mitochondria]
   Genes: ACADM

285. (No6) (HMR_3431No6)
   4.9017e-08 prot_P30084 [extracellular] + pmet_HMR_3431 [mitochondria] => 10 acetyl-CoA [mitochondria] + 6 FADH2 [mitochondria] + 9 H+ [mitochondria] + 9 NADH [mitochondria]
   Genes: ECHS1

286. (No7) (HMR_3431No7)
   1.8769e-05 prot_P55084 [extracellular] + pmet_HMR_3431 [mitochondria] => 10 acetyl-CoA [mitochondria] + 6 FADH2 [mitochondria] + 9 H+ [mitochondria] + 9 NADH [mitochondria]
   Genes: HADHB

287. (No8) (HMR_3431No8)
   1.3759e-06 prot_Q16836 [extracellular] + pmet_HMR_3431 [mitochondria] => 10 acetyl-CoA [mitochondria] + 6 FADH2 [mitochondria] + 9 H+ [mitochondria] + 9 NADH [mitochondria]
   Genes: HADH

288. (No9) (HMR_3431No9)
   1.8769e-05 prot_P42765 [extracellular] + pmet_HMR_3431 [mitochondria] => 10 acetyl-CoA [mitochondria] + 6 FADH2 [mitochondria] + 9 H+ [mitochondria] + 9 NADH [mitochondria]
   Genes: ACAA2

289. (No10) (HMR_3431No10)
   2.8637e-08 prot_Q9H845 [extracellular] + pmet_HMR_3431 [mitochondria] => 10 acetyl-CoA [mitochondria] + 6 FADH2 [mitochondria] + 9 H+ [mitochondria] + 9 NADH [mitochondria]
   Genes: ACAD9

290. (arm) (arm_HMR_3432)
   13,16,19-docosatrienoyl-CoA + 10 CoA + 7 FAD + 10 H2O + 10 NAD+ => pmet_HMR_3432  (mitochondria)
   Genes: ACAA1 or HSD17B10 or ACADVL or HADHA or ACADM or ECHS1 or HADHB or HADH or ACAA2 or ACAD9

291. (No1) (HMR_3432No1)
   1.8769e-05 prot_P09110 [extracellular] + pmet_HMR_3432 [mitochondria] => 11 acetyl-CoA [mitochondria] + 7 FADH2 [mitochondria] + 10 H+ [mitochondria] + 10 NADH [mitochondria]
   Genes: ACAA1

292. (No2) (HMR_3432No2)
   1.5288e-06 prot_Q99714 [extracellular] + pmet_HMR_3432 [mitochondria] => 11 acetyl-CoA [mitochondria] + 7 FADH2 [mitochondria] + 10 H+ [mitochondria] + 10 NADH [mitochondria]
   Genes: HSD17B10

293. (No3) (HMR_3432No3)
   6.825e-06 prot_P49748 [extracellular] + pmet_HMR_3432 [mitochondria] => 11 acetyl-CoA [mitochondria] + 7 FADH2 [mitochondria] + 10 H+ [mitochondria] + 10 NADH [mitochondria]
   Genes: ACADVL

294. (No4) (HMR_3432No4)
   2.3837e-06 prot_P40939 [extracellular] + pmet_HMR_3432 [mitochondria] => 11 acetyl-CoA [mitochondria] + 7 FADH2 [mitochondria] + 10 H+ [mitochondria] + 10 NADH [mitochondria]
   Genes: HADHA

295. (No5) (HMR_3432No5)
   1.4468e-05 prot_P11310 [extracellular] + pmet_HMR_3432 [mitochondria] => 11 acetyl-CoA [mitochondria] + 7 FADH2 [mitochondria] + 10 H+ [mitochondria] + 10 NADH [mitochondria]
   Genes: ACADM

296. (No6) (HMR_3432No6)
   4.9017e-08 prot_P30084 [extracellular] + pmet_HMR_3432 [mitochondria] => 11 acetyl-CoA [mitochondria] + 7 FADH2 [mitochondria] + 10 H+ [mitochondria] + 10 NADH [mitochondria]
   Genes: ECHS1

297. (No7) (HMR_3432No7)
   1.8769e-05 prot_P55084 [extracellular] + pmet_HMR_3432 [mitochondria] => 11 acetyl-CoA [mitochondria] + 7 FADH2 [mitochondria] + 10 H+ [mitochondria] + 10 NADH [mitochondria]
   Genes: HADHB

298. (No8) (HMR_3432No8)
   1.5288e-06 prot_Q16836 [extracellular] + pmet_HMR_3432 [mitochondria] => 11 acetyl-CoA [mitochondria] + 7 FADH2 [mitochondria] + 10 H+ [mitochondria] + 10 NADH [mitochondria]
   Genes: HADH

299. (No9) (HMR_3432No9)
   1.8769e-05 prot_P42765 [extracellular] + pmet_HMR_3432 [mitochondria] => 11 acetyl-CoA [mitochondria] + 7 FADH2 [mitochondria] + 10 H+ [mitochondria] + 10 NADH [mitochondria]
   Genes: ACAA2

300. (No10) (HMR_3432No10)
   2.8637e-08 prot_Q9H845 [extracellular] + pmet_HMR_3432 [mitochondria] => 11 acetyl-CoA [mitochondria] + 7 FADH2 [mitochondria] + 10 H+ [mitochondria] + 10 NADH [mitochondria]
   Genes: ACAD9

301. (arm) (arm_HMR_3433)
   10,13,16,19-docosatetraenoyl-CoA + 10 CoA + 6 FAD + 10 H2O + 10 NAD+ => pmet_HMR_3433  (mitochondria)
   Genes: ACAA1 or HSD17B10 or ACADVL or HADHA or ACADM or ECHS1 or HADHB or HADH or ACAA2 or ACAD9

302. (No1) (HMR_3433No1)
   1.8769e-05 prot_P09110 [extracellular] + pmet_HMR_3433 [mitochondria] => 11 acetyl-CoA [mitochondria] + 6 FADH2 [mitochondria] + 10 H+ [mitochondria] + 10 NADH [mitochondria]
   Genes: ACAA1

303. (No2) (HMR_3433No2)
   1.5288e-06 prot_Q99714 [extracellular] + pmet_HMR_3433 [mitochondria] => 11 acetyl-CoA [mitochondria] + 6 FADH2 [mitochondria] + 10 H+ [mitochondria] + 10 NADH [mitochondria]
   Genes: HSD17B10

304. (No3) (HMR_3433No3)
   6.825e-06 prot_P49748 [extracellular] + pmet_HMR_3433 [mitochondria] => 11 acetyl-CoA [mitochondria] + 6 FADH2 [mitochondria] + 10 H+ [mitochondria] + 10 NADH [mitochondria]
   Genes: ACADVL

305. (No4) (HMR_3433No4)
   2.3837e-06 prot_P40939 [extracellular] + pmet_HMR_3433 [mitochondria] => 11 acetyl-CoA [mitochondria] + 6 FADH2 [mitochondria] + 10 H+ [mitochondria] + 10 NADH [mitochondria]
   Genes: HADHA

306. (No5) (HMR_3433No5)
   1.4468e-05 prot_P11310 [extracellular] + pmet_HMR_3433 [mitochondria] => 11 acetyl-CoA [mitochondria] + 6 FADH2 [mitochondria] + 10 H+ [mitochondria] + 10 NADH [mitochondria]
   Genes: ACADM

307. (No6) (HMR_3433No6)
   4.9017e-08 prot_P30084 [extracellular] + pmet_HMR_3433 [mitochondria] => 11 acetyl-CoA [mitochondria] + 6 FADH2 [mitochondria] + 10 H+ [mitochondria] + 10 NADH [mitochondria]
   Genes: ECHS1

308. (No7) (HMR_3433No7)
   1.8769e-05 prot_P55084 [extracellular] + pmet_HMR_3433 [mitochondria] => 11 acetyl-CoA [mitochondria] + 6 FADH2 [mitochondria] + 10 H+ [mitochondria] + 10 NADH [mitochondria]
   Genes: HADHB

309. (No8) (HMR_3433No8)
   1.5288e-06 prot_Q16836 [extracellular] + pmet_HMR_3433 [mitochondria] => 11 acetyl-CoA [mitochondria] + 6 FADH2 [mitochondria] + 10 H+ [mitochondria] + 10 NADH [mitochondria]
   Genes: HADH

310. (No9) (HMR_3433No9)
   1.8769e-05 prot_P42765 [extracellular] + pmet_HMR_3433 [mitochondria] => 11 acetyl-CoA [mitochondria] + 6 FADH2 [mitochondria] + 10 H+ [mitochondria] + 10 NADH [mitochondria]
   Genes: ACAA2

311. (No10) (HMR_3433No10)
   2.8637e-08 prot_Q9H845 [extracellular] + pmet_HMR_3433 [mitochondria] => 11 acetyl-CoA [mitochondria] + 6 FADH2 [mitochondria] + 10 H+ [mitochondria] + 10 NADH [mitochondria]
   Genes: ACAD9